Primary amine metabolism in Salmonella enterica subsp enterica serovar Newport str Shandong 3
Subsystem of AGORA2 Salmonella enterica subsp enterica serovar Newport str Shandong 3, a genome-scale metabolic model of Salmonella enterica subsp enterica serovar Newport str Shandong 3, version 2.01. It holds 3 reactions and 3 genes.

1. Octopamine hydro-lyase (deaminating) (OPMNHL)
   p-Hydroxyphenylethanolamine <-> (4-hydroxyphenyl)acetaldehyde + Ammonium  (cytosol)
   Genes: WP_001530644.1 or G207_RS37920

2. NADH:trimethylamine-N-oxide oxidoreductase, irreversible (FTMAORi)
   Flavin adenine dinucleotide oxidized + Water + trimethylamine -> Flavin adenine dinucleotide reduced + proton + Trimethylamine N-oxide  (cytosol)
   Genes: G207_RS45785

3. NADH:trimethylamine-N-oxide oxidorductase, irreversible (NTMAORi)
   2 proton + Nicotinamide adenine dinucleotide - reduced + Trimethylamine N-oxide -> Water + Nicotinamide adenine dinucleotide + trimethylamine  (cytosol)
   Genes: G207_RS45785

Genes: G207_RS45785, WP_001530644.1, G207_RS37920